2702.101 (emmamglass/Gardnerella_Pangenome): Drug metabolism - other enzymes
Organism: Gardnerella vaginalis
6 reactions and 6 genes.
The model file names no subsystems; reactions are grouped by the subsystem or pathway that their identifiers have in BiGG, VMH, KEGG or MetaCyc, so a group may be only a fragment of its pathway.
Gene identifiers with a prefix, such as psyt:DSAG12_03462, appear to be sequence matches in KEGG and can belong to other species.

reaction | equation | compartment | EC | gene rule | PMID
5-fluorouridine:phosphate alpha-D-ribosyltransferase | 5-FU + Ribose 1-phosphate -> 5-Fluorouridine + Phosphate | cytosol | 2.4.2.3 | psyt:DSAG12_03462 | -
6-Methylthiopurine 5'-Monophosphate Ribonucleotide:Diphosphate Phospho-D-Ribosyltransferase | 6-Methylmercaptopurine + PRPP <-> 6-Methylthioinosine-5'-monophosphate + PPi + H+ | cytosol | 2.4.2.8 | gva:HMPREF0424_1133 | -
6-Thioinosine 5'-Monophosphate:Diphosphate Phospho-D-Ribosyltransferase | Mercaptopurine + PRPP <-> 6-Thioinosine 5'-monophosphate + PPi + H+ | cytosol | 2.4.2.8 | gva:HMPREF0424_1133 | -
6-thioinosine 5'-monophosphate:NAD+ oxidoreductase | H2O + NAD + 6-Thioinosine 5'-monophosphate <-> 6-Thioxanthine 5'-monophosphate + NADH + H+ | cytosol | 1.1.1.205 | bed:BTURN675_524 or gvh:HMPREF9231_0768 or gvg:HMPREF0421_20943 | -
6-Thioxanthine 5'-Monophosphate:L-Glutamine Amido-Ligase (Amp-Forming) | H2O + ATP + L-Glutamine + 6-Thioxanthine 5'-monophosphate <-> 6-Thioguanosine monophosphate + PPi + AMP + L-Glutamate + 3 H+ | cytosol | 6.3.5.2 | gvh:HMPREF9231_0973 | -
6-Thioguanosine Monophosphate:Diphosphate Phospho-D-Ribosyltransferase | Thioguanine + PRPP <-> 6-Thioguanosine monophosphate + PPi + H+ | cytosol | 2.4.2.8 | gva:HMPREF0424_1133 | -

Genes: psyt:DSAG12_03462, gva:HMPREF0424_1133, bed:BTURN675_524, gvh:HMPREF9231_0768, gvg:HMPREF0421_20943, gvh:HMPREF9231_0973